A KEGG organism pathway
Organism: Brevibacillus sp. NSP2.1 (Prokaryotes > Bacteria > Bacilli > Brevibacillus)
The steps and any description are KEGG's general ones. This genome's genes are matched to them by orthology.
Only part of this genome's gene assignments is listed here.

Genes:
* ligA (M655_024150): DNA ligase (NAD+) [K01972; EC 6.5.1.2]
* dnaN (M655_000775): DNA polymerase III subunit beta [K02338; EC 2.7.7.7]
* holB (M655_000230): DNA polymerase III subunit delta' [K02341; EC 2.7.7.7]
* dnaX (M655_000300): DNA polymerase III subunit gamma/tau [K02343; EC 2.7.7.7]
* mutS (M655_012125): DNA mismatch repair protein MutS [K03555]
* mutL (M655_012130): DNA mismatch repair protein MutL [K03572]
* xseB (M655_015985): exodeoxyribonuclease VII small subunit [K03602; EC 3.1.11.6]
* recJ (M655_018170): single-stranded-DNA-specific exonuclease [K07462; EC 3.1.-.-]

Name of this pathway: Mismatch repair - Brevibacillus sp. NSP2.1
KEGG pathway brep03430
Class: Genetic Information Processing > Replication and repair

DNA mismatch repair (MMR) is a highly conserved biological pathway that plays a key role in maintaining genomic stability. MMR corrects DNA mismatches generated during DNA replication, thereby preventing mutations from becoming permanent in dividing cells. MMR also suppresses homologous recombination and was recently shown to play a role in DNA damage signaling. Defects in MMR are associated with genome-wide instability, predisposition to certain types of cancer including HNPCC, resistance to certain chemotherapeutic agents, and abnormalities in meiosis and sterility in mammalian systems. The Escherichia coli MMR pathway has been extensively studied and is well characterized. In E. coli, the mismatch-activated MutS-MutL-ATP complex licenses MutH to incise the nearest unmethylated GATC sequence. UvrD and an exonuclease generate a gap. This gap is filled by pol III and DNA ligase. The GATC sites are then methylated by Dam. Several human MMR proteins have been identified based on their homology to E. coli MMR proteins. These include human homologs of MutS and MutL. Although E. coli MutS and MutL proteins are homodimers, human MutS and MutL homologs are heterodimers. The role of hemimethylated dGATC sites as a signal for strand discrimination is not conserved from E. coli to human. Human MMR is presumed to be nick-directed in vivo, and is thought to discriminate daughter and template strands using a strand-specific nick.
